One subsystem of blankName (saracardoso/Metabolic_Models), a genome-scale metabolic model of Homo sapiens: 455 reactions and 65 genes (part 3 of 3).

305. RE3119R, EC 1.14.11.18
   H+ + NADPH + 2-trans-7,10,13,16,19-all-cis-docosahexaenoyl-CoA <=> (7Z,10Z,13Z,16Z,19Z)-docosapentaenoyl-CoA + NADP+  (endoplasmic reticulum)
   Genes: ELOVL1
   Evidence: PMID 10970790

306. RE3147C
   (4Z,7Z,10Z,13Z,16Z,19Z)-docosahexaenoyl-CoA + 3 H+ + NADPH <=> (7Z,10Z,13Z,16Z)-docosatetraenoyl-CoA + NADP+  (cytosol)
   Evidence: PMID 10970790

307. RE3148C
   (7Z,10Z,13Z,16Z)-docosatetraenoyl-CoA + malonyl-CoA => 3-oxo-tetracosa-9,12,15,18,21-all-cis-pentaenoyl-CoA + CO2 + CoA + H+  (cytosol)
   Genes: ELOVL5 or ELOVL4 or ELOVL6 or ELOVL2
   Evidence: PMID 10970790 Closed in the default model.

308. RE3147R
   (4Z,7Z,10Z,13Z,16Z,19Z)-docosahexaenoyl-CoA + 3 H+ + NADPH <=> (7Z,10Z,13Z,16Z)-docosatetraenoyl-CoA + NADP+  (endoplasmic reticulum)
   Genes: ELOVL1
   Evidence: PMID 10970790

309. RE3161R
   H+ + linoleoyl-CoA + malonyl-CoA => CO2 + CoA + 3-oxoeicosa-cis,cis-11,14-dienoyl-CoA  (endoplasmic reticulum)
   Genes: ELOVL5 or ELOVL1 or ELOVL6 or ELOVL2
   Evidence: PMID 10970790

310. RE3162R
   H+ + NADPH + 3-oxoeicosa-cis,cis-11,14-dienoyl-CoA <=> NADP+ + (3S)-hydroxy-eicosa-cis,cis-11,14-dienoyl-CoA  (endoplasmic reticulum)
   Genes: ELOVL1
   Evidence: PMID 10970790

311. RE3163R
   (3S)-hydroxy-eicosa-cis,cis-11,14-dienoyl-CoA <=> H2O + trans,cis,cis-2,11,14-eicosatrienoyl-CoA  (endoplasmic reticulum)
   Genes: ELOVL1
   Evidence: PMID 10970790

312. RE3164R
   H+ + NADPH + trans,cis,cis-2,11,14-eicosatrienoyl-CoA <=> (11Z,14Z)-eicosadienoyl-CoA + NADP+  (endoplasmic reticulum)
   Genes: ELOVL1
   Evidence: PMID 10970790

313. RE3165R
   dihomo-gamma-linolenoyl-CoA + H+ + malonyl-CoA => CO2 + CoA + 3-oxo-docosa-cis,cis,cis-10,13,16-trienoyl-CoA  (endoplasmic reticulum)
   Genes: ELOVL5 or ELOVL1 or ELOVL6 or ELOVL2
   Evidence: PMID 10970790

314. RE3166R, EC 6.2.1.3
   H+ + NADPH + 3-oxo-docosa-cis,cis,cis-10,13,16-trienoyl-CoA <=> NADP+ + 3(S)-hydroxy-10,13,16-all-cis-docosatrienoyl-CoA  (endoplasmic reticulum)
   Genes: ELOVL1
   Evidence: PMID 10970790

315. RE3167R, EC 1.3.1.70
   3(S)-hydroxy-10,13,16-all-cis-docosatrienoyl-CoA <=> H2O + trans,cis,cis,cis-2,10,13,16-docosatetraenoyl-CoA  (endoplasmic reticulum)
   Genes: ELOVL1
   Evidence: PMID 10970790

316. RE3168R, EC 2.3.1.16
   H+ + NADPH + trans,cis,cis,cis-2,10,13,16-docosatetraenoyl-CoA <=> 10,13,16-docosatrienoyl-CoA + NADP+  (endoplasmic reticulum)
   Genes: ELOVL1
   Evidence: PMID 10970790

317. Transport of 2-Methylcrotonoyl Coenzyme A into Cytosol
   tiglyl-CoA [mitochondria] <=> tiglyl-CoA [cytosol]
   Genes: DBI
   Evidence: PMID 20511713, 11859412, 16908521, 8001684

318. Transport of (R)-3-Hydroxybutanoyl Coenzyme A into Cytosol
   (R)-3-hydroxybutanoyl-CoA [mitochondria] <=> (R)-3-hydroxybutanoyl-CoA [cytosol]
   Genes: DBI
   Evidence: PMID 20511713, 11859412, 16908521, 8001684

319. Transport of Decenoyl Carnitine into Extra Cellular Space
   Decenoyl Carnitine [cytosol] => Decenoyl Carnitine [extracellular]
   Evidence: PMID 19720082 Closed in the default model.

320. Transport of Butyryl Carnitine into the Extra Cellular Space, EC 1.1.1.62
   O-butanoylcarnitine [cytosol] => O-butanoylcarnitine [extracellular]
   Evidence: PMID 19720082 Closed in the default model.

321. Transport of Octenoyl Carnitine into the Extra Cellular Space
   Octenoyl Carnitine [cytosol] => Octenoyl Carnitine [extracellular]
   Evidence: PMID 12828998 Closed in the default model.

322. Transport of Octanoyl Carnitine into the Extra Cellular Space
   L-octanoylcarnitine [cytosol] => L-octanoylcarnitine [extracellular]
   Evidence: PMID 19720082 Closed in the default model.

323. Transport of Decanoate (N-C10:0) into the E.R. by Diffusion
   decanoic acid [cytosol] <=> decanoic acid [endoplasmic reticulum]
   Evidence: PMID 20086080, 16829065, 19801636, 10446294

324. Fatty Acid Omega Oxidation (Mc10->W-Ohmc10), Endoplasmatic Reticulum
   H+ + NADPH + O2 + decanoic acid => H2O + NADP+ + W-Hydroxydecanoicacid  (endoplasmic reticulum)
   Genes: CYP4F2 and CYP4F3

325. Transport of W-Hydroxydecanoic Acid by Diffusion
   W-Hydroxydecanoicacid [endoplasmic reticulum] <=> W-Hydroxydecanoicacid [cytosol]
   Evidence: PMID 10331655, 11478366

326. Fatty Acid Omega Oxidation (W-Ohmc10->Dc10)
   H2O + 2 NAD+ + W-Hydroxydecanoicacid => 3 H+ + 2 NADH + Sebacicacid  (cytosol)
   Genes: ALDH3A2 and ADH5

327. Activation of Sebacic Acidd
   ATP + CoA + Sebacicacid => AMP + PPi + Sebacoyl Coenzyme A  (cytosol)
   Evidence: PMID 16103133 Closed in the default model.

328. Transport of Dodecenoyl Carnitine into Extra Cellular Space
   Dodecenoyl Carnitine [cytosol] => Dodecenoyl Carnitine [extracellular]
   Evidence: PMID 20026021 Closed in the default model.

329. Transport of Decadienoyl Carnitine into the Extra Cellular Space
   Decadienoyl Carnitine [cytosol] => Decadienoyl Carnitine [extracellular]
   Evidence: PMID 21215187 Closed in the default model.

330. Absorption Or Uptake of 13-Docosenoic Acid into Cells
   ATP [cytosol] + cis-erucic acid [extracellular] + CoA [cytosol] => AMP [cytosol] + PPi [cytosol] + 13-Docosenoyl Coenzyme A [cytosol]
   Genes: SLC27A5 or SLC27A6 or SLC27A1 or SLC27A2 or SLC27A3 or SLC27A4
   Evidence: PMID 16868315, 17901542, 16357361, 17495600 Closed in the default model.

331. Transport of Docosanoic Acid by Diffusion
   behenic acid [cytosol] <=> behenic acid [endoplasmic reticulum]
   Evidence: PMID 10331655, 11478365

332. Fatty Acid Omega Oxidation by Hydroxylases (C22->C22Dc), Endoplasmatic Reticulum
   behenic acid + 2 H+ + 3 NADPH + 3 O2 => 4 H2O + 3 NADP+ + Docosanedioicacid  (endoplasmic reticulum)
   Genes: CYP4F2 and CYP4F3
   Evidence: PMID 15716582, 19783438 Closed in the default model.

333. Transport of Docosanedioic Acid by Diffusion
   Docosanedioicacid [endoplasmic reticulum] => Docosanedioicacid [cytosol]
   Evidence: PMID 10331655, 11478366 Closed in the default model.

334. Excretion of Docosanedioic Acid
   Docosanedioicacid [cytosol] <=> Docosanedioicacid [extracellular]
   Evidence: PMID 15716582

335. Fatty Acid Omega Oxidation (C22->W-Ohc22), Endoplasmatic Reticulum
   behenic acid + NADPH + O2 => H2O + NADP+ + W-Hydroxydocosanoicacid  (endoplasmic reticulum)
   Genes: CYP4F2 and CYP4F3
   Evidence: PMID 15716582, 19783438

336. Transport of W-Hydroxydocosanoic Acid by Diffusion
   W-Hydroxydocosanoicacid [endoplasmic reticulum] <=> W-Hydroxydocosanoicacid [cytosol]
   Evidence: PMID 10331655, 11478366

337. Fatty Acid Omega Oxidation (W-Ohc22->C22Dc)
   H2O + 2 NAD+ + W-Hydroxydocosanoicacid => 2 H+ + 2 NADH + Docosanedioicacid  (cytosol)
   Genes: ALDH3A2 and ADH5
   Evidence: PMID 15716582

338. Fatty Acid Beta Oxidation (C10:1->C8:0), Peroxisomal
   (2E)-decenoyl-CoA + CoA + H2O + NAD+ => acetyl-CoA + H+ + NADH + octanoyl-CoA  (peroxisome)
   Genes: ACAA1 and EHHADH and HSD17B4
   Evidence: PMID 20558530

339. Fatty Acid Beta Xoidation (C12:1->C10), Peroxisomal
   (2E)-dodecenoyl-CoA + CoA + H2O + NAD+ => acetyl-CoA + decanoyl-CoA + H+ + NADH  (peroxisome)
   Genes: ACAA1 and EHHADH and HSD17B4
   Evidence: PMID 10709653, 11296696, 11330072, 16766224

340. Fatty Acid Alpha Oxidation (2-Hydroxyphytanoyl Coenzyme A) (NADP), Peroxisomal
   2-hydroxyphytanoyl-CoA + H2O + NADP+ => formyl-CoA + 2 H+ + NADPH + pristanic acid  (peroxisome)
   Genes: ALDH3A2 and HACL1
   Evidence: PMID 11356164, 8144536

341. Fatty Acid Alpha Oxidation (2-Hydroxyphytanoyl Coenzyme A) (NAD), Peroxisomal
   2-hydroxyphytanoyl-CoA + H2O + NAD+ => formyl-CoA + 2 H+ + NADH + pristanic acid  (peroxisome)
   Genes: ALDH3A2 and HACL1
   Evidence: PMID 11591435

342. Fatty Acid Omega Oxidation (C16->W-Ohc16), Endoplasmatic Reticulum
   H+ + NADPH + O2 + palmitate => H2O + NADP+ + 16-hydroxyhexadecanoic acid  (endoplasmic reticulum)
   Genes: CYP4F2 and CYP4F3
   Evidence: PMID 4703570, 9827430, 15060085 Closed in the default model.

343. Transport of W-Hydroxypalmitic Acid by Diffusion
   16-hydroxyhexadecanoic acid [endoplasmic reticulum] => 16-hydroxyhexadecanoic acid [cytosol]
   Evidence: PMID 10331655, 11478366 Closed in the default model.

344. Fatty Acid Omega Oxidation (W-Ohc16->C16Dc)
   16-hydroxyhexadecanoic acid + H2O + 2 NAD+ => 3 H+ + 2 NADH + Hexadecanediocacid  (cytosol)
   Genes: ALDH3A2 and ADH5
   Evidence: PMID 15060085, 4062873

345. Transport of Hexadecanedioc Acid by Diffusion
   Hexadecanediocacid [cytosol] <=> Hexadecanediocacid [endoplasmic reticulum]
   Evidence: PMID 10331655, 11478366

346. Fatty Acid Activation (C16Dc), Endoplasmatic Reticulum
   ATP + CoA + Hexadecanediocacid => AMP + PPi + Hexadecanedioyl Coenzyme A  (endoplasmic reticulum)
   Genes: ACSL5
   Evidence: PMID 15060085, 4062873

347. Transport of Hexadecanedioyl Coa
   Hexadecanedioyl Coenzyme A [endoplasmic reticulum] <=> Hexadecanedioyl Coenzyme A [cytosol]
   Genes: DBI
   Evidence: PMID 20511713, 11859412, 16908521, 8001684

348. Transport of Hexadecanedioyl Coa
   Hexadecanedioyl Coenzyme A [endoplasmic reticulum] => Hexadecanedioyl Coenzyme A [peroxisome]
   Genes: DBI
   Evidence: PMID 20511713, 11859412, 16908521, 8001684

349. Fatty Acid Beta Oxidation (C16Dc->C14Dc), Peroxisomal
   CoA + H2O + NAD+ + O2 + Hexadecanedioyl Coenzyme A => acetyl-CoA + H+ + H2O2 + NADH + Tetradecanedioyl Coenzyme A  (peroxisome)
   Genes: ACAA1 and EHHADH and HSD17B4 and ACOX1
   Evidence: PMID 15060085, 9827430

350. Fatty Acid Beta Oxidation (C14Dc->C12Dc), Peroxisomal
   CoA + H2O + NAD+ + O2 + Tetradecanedioyl Coenzyme A => acetyl-CoA + H+ + H2O2 + NADH + Dodecanedioyl Coenzyme A  (peroxisome)
   Genes: ACAA1 and EHHADH and HSD17B4 and ACOX1
   Evidence: PMID 15060085, 9827430, 12651823

351. Thioesterification of Dodecanedioyl Coenzyme A for Release into Cytosol
   H2O + Dodecanedioyl Coenzyme A => CoA + H+ + Dodecanedioic Acid  (peroxisome)
   Genes: ACOT8
   Evidence: PMID 15007068, 18538142, 16141203

352. Transport of Dodecanedioic Acid by Diffusion
   Dodecanedioic Acid [peroxisome] <=> Dodecanedioic Acid [cytosol]
   Evidence: PMID 20086080, 16829065, 19801636, 10446294

353. Activation of Dodecanedioic Acid
   ATP + CoA + Dodecanedioic Acid => AMP + PPi + Dodecanedioyl Coenzyme A  (cytosol)
   Evidence: PMID 16103133

354. Fatty Acid Beta Oxidation (C12Dc->C10Dc), Peroxisomal
   CoA + H2O + NAD+ + O2 + Dodecanedioyl Coenzyme A => acetyl-CoA + H+ + H2O2 + NADH + Sebacoyl Coenzyme A  (peroxisome)
   Genes: ACAA1 and EHHADH and HSD17B4 and ACOX1
   Evidence: PMID 15060085, 9827430, 20543534

355. Fatty Acid Beta Oxidation (C10Dc->C8Dc)
   CoA + H2O + NAD+ + O2 + Sebacoyl Coenzyme A => acetyl-CoA + H+ + H2O2 + NADH + Suberyl Coenzyme A  (peroxisome)
   Genes: ACAA1 and EHHADH and HSD17B4 and ACOX1
   Evidence: PMID 15060085, 9827430

356. Fatty Acid Beta Oxidation (C8Dc->C6Dc), Peroxisomal
   CoA + H2O + NAD+ + O2 + Suberyl Coenzyme A => acetyl-CoA + H+ + H2O2 + NADH + Adipoyl Coenzyme A  (peroxisome)
   Genes: ACAA1 and EHHADH and HSD17B4 and ACOX1
   Evidence: PMID 15060085, 9827430

357. Production of Adipoyl Carnitine
   L-carnitine + Adipoyl Coenzyme A => CoA + Adipoyl Carnitine  (peroxisome)
   Genes: CROT
   Evidence: PMID 15060085, 18264800, 20560540 Closed in the default model.

358. Transport of Adipoyl Carnitine into Cytosol
   Adipoyl Carnitine [peroxisome] => Adipoyl Carnitine [cytosol]
   Genes: SLC25A20
   Evidence: PMID 18264800 Closed in the default model.

359. Thioesterification of Adipoyl Coenzyme A for Release into Cytosol
   H2O + Adipoyl Coenzyme A => CoA + H+ + Adipic Acid  (peroxisome)
   Genes: ACOT8
   Evidence: PMID 15007068, 18538142, 16141203

360. Transport into Cytosol (Diffusion)
   Adipic Acid [peroxisome] <=> Adipic Acid [cytosol]
   Evidence: PMID 20086080, 16829065, 19801636, 10446294

361. Activation of Adipic Acid for Formation of Adipoyl Carnitine
   ATP + CoA + Adipic Acid => AMP + PPi + Adipoyl Coenzyme A  (cytosol)
   Evidence: PMID 16103133 Closed in the default model.

362. Fatty Acid Beta Oxidation (C6Dc->C4Dc), Peroxisomal
   CoA + H2O + NAD+ + O2 + Adipoyl Coenzyme A => acetyl-CoA + H+ + H2O2 + NADH + succinyl-CoA  (peroxisome)
   Genes: ACAA1 and EHHADH and HSD17B4 and ACOX1
   Evidence: PMID 15060085, 9827430 Closed in the default model.

363. Production of Succinyl Carnitine
   L-carnitine + succinyl-CoA => CoA + Succinyl Carnitine  (peroxisome)
   Genes: CROT
   Evidence: PMID 15060085, 18264800, 20560540 Closed in the default model.

364. Transport of Succinyl Carnitine into Cytosol
   Succinyl Carnitine [peroxisome] => Succinyl Carnitine [cytosol]
   Genes: SLC25A20
   Evidence: PMID 18264800 Closed in the default model.

365. Thioesterification of Succinyl Coenzyme A for Release into Cytosol
   H2O + succinyl-CoA => CoA + H+ + succinate  (peroxisome)
   Genes: ACOT8 or ACOT4
   Evidence: PMID 15007068, 18538142, 16141203 Closed in the default model.

366. Formation of 3-Hydroxy-Adipoyl Coa, EC 1.3.3.6, 4.2.1.17
   H2O + O2 + Adipoyl Coenzyme A => H2O2 + 3-Hydroxy-Adipoyl Coenzyme A  (peroxisome)
   Genes: (EHHADH and ACOX1) or (ECH1 and ACOX1)
   Evidence: PMID 2739576 Closed in the default model.

367. Formation of 3-Hydroxy-Adipate
   H2O + 3-Hydroxy-Adipoyl Coenzyme A => CoA + H+ + 3-Hydroxy-Adipate  (peroxisome)
   Evidence: PMID 2739576 Closed in the default model.

368. Thioesterification of Suberyl Coenzyme A for Release into Cytosol
   H2O + Suberyl Coenzyme A => CoA + H+ + Suberic Acid  (peroxisome)
   Genes: ACOT8
   Evidence: PMID 15007068, 18538142, 16141203

369. Transport of Suberic Acid into Cytosol (Diffusion)
   Suberic Acid [peroxisome] <=> Suberic Acid [cytosol]
   Evidence: PMID 20086080, 16829065, 19801636, 10446294

370. Activation of Suberic Acid for Formation of Suberyl Carnitine
   ATP + CoA + Suberic Acid => AMP + PPi + Suberyl Coenzyme A  (cytosol)
   Evidence: PMID 16103133 Closed in the default model.

371. Production of Suberyl Carnitine
   L-carnitine + Suberyl Coenzyme A => CoA + Suberyl Carnitine  (peroxisome)
   Genes: CROT
   Evidence: PMID 15060085, 18264800, 20560540 Closed in the default model.

372. Transport of Suberyl Carnitine into Cytosol
   Suberyl Carnitine [peroxisome] => Suberyl Carnitine [cytosol]
   Genes: SLC25A20
   Evidence: PMID 18264800 Closed in the default model.

373. Formation of 3-Hydoxy-Suberyl Coa, EC 1.3.3.6, 4.2.1.17
   H2O + O2 + Suberyl Coenzyme A => H2O2 + 3-Hydoxy-Suberyl Coenzyme A  (peroxisome)
   Genes: (EHHADH and ACOX1) or (ECH1 and ACOX1) Closed in the default model.

374. Formation of 3-Hydoxy-Suberic Acid
   H2O + 3-Hydoxy-Suberyl Coenzyme A => CoA + H+ + 3-Hydoxy-Suberic Acid  (peroxisome) Closed in the default model.

375. Production of Sebacoyl Carnitine
   L-carnitine + Sebacoyl Coenzyme A => CoA + Sebacoyl Carnitine  (peroxisome)
   Genes: CROT
   Evidence: PMID 15060085, 18264800, 20560540 Closed in the default model.

376. Transport of Sebacoyl Carnitine into Cytosol
   Sebacoyl Carnitine [peroxisome] => Sebacoyl Carnitine [cytosol]
   Genes: SLC25A20
   Evidence: PMID 18264800 Closed in the default model.

377. Thioesterification of Sebacoylcoa for Release into Cytosol
   H2O + Sebacoyl Coenzyme A => CoA + H+ + Sebacicacid  (peroxisome)
   Genes: ACOT8
   Evidence: PMID 15007068, 18538142, 16141203 Closed in the default model.

378. Transport of Sebacic Acid into Cytosol (Diffusion)
   Sebacicacid [peroxisome] => Sebacicacid [cytosol]
   Evidence: PMID 20086080, 16829065, 19801636, 10446294 Closed in the default model.

379. Formation of 3-Hydroxy-Sebacoyl Coa, EC 1.3.3.6, 4.2.1.17
   H2O + O2 + Sebacoyl Coenzyme A => H2O2 + 3-Hydroxy-Sebacoyl Coenzyme A  (peroxisome)
   Genes: (EHHADH and ACOX1) or (ECH1 and ACOX1)
   Evidence: PMID 8295400, 14708889, 1444166 Closed in the default model.

380. Formation of 3-Hydroxy-Sebacic Acid
   H2O + 3-Hydroxy-Sebacoyl Coenzyme A => CoA + H+ + 3-Hydroxy-Sebacic Acid  (peroxisome)
   Evidence: PMID 8295400, 14708889, 1444166 Closed in the default model.

381. Production of Dodecanedioyl Carnitine
   L-carnitine + Dodecanedioyl Coenzyme A => CoA + Dodecanedioyl Carnitine  (peroxisome)
   Genes: CROT
   Evidence: PMID 15060085, 18264800, 20560540 Closed in the default model.

382. Transport of Dodecanedioyl Carnitine into Cytosol
   Dodecanedioyl Carnitine [peroxisome] => Dodecanedioyl Carnitine [cytosol]
   Genes: SLC25A20
   Evidence: PMID 18264800 Closed in the default model.

383. Fatty Acid Beta Oxidation (C17->C15), Mitochondrial
   CoA + FAD + H2O + heptadecanoyl-CoA + NAD+ => acetyl-CoA + FADH2 + H+ + NADH + pentadecanoyl-CoA  (mitochondria)
   Genes: ACADVL and HADHA and HADHB
   Evidence: PMID 18391478

384. Beta Oxidation of Long Chain Fatty Acid (Odd Chain), EC 1.3.99.3
   6 CoA + 6 FAD + 6 H2O + 6 NAD+ + pentadecanoyl-CoA => 6 acetyl-CoA + 6 FADH2 + 6 H+ + 6 NADH + propanoyl-CoA  (mitochondria)
   Genes: ACADM or ACADS
   Evidence: PMID 2565344

385. Fatty Acid Beta Oxidation (C15->C13), Mitochondrial
   CoA + FAD + H2O + NAD+ + pentadecanoyl-CoA => acetyl-CoA + FADH2 + H+ + NADH + Tridecanoyl Coenzyme A  (mitochondria)
   Genes: ACADVL and HADHA and HADHB
   Evidence: PMID 18391478

386. Fatty Acid Beta Oxidation (C13->C11), Mitochondrial
   CoA + FAD + H2O + NAD+ + Tridecanoyl Coenzyme A => acetyl-CoA + FADH2 + H+ + NADH + Undecanoyl Coenzyme A  (mitochondria)
   Genes: ACADVL and HADHA and HADHB
   Evidence: PMID 18391478

387. Fatty Acid Beta Oxidation (C11->C9), Mitochondrial
   CoA + FAD + H2O + NAD+ + Undecanoyl Coenzyme A => acetyl-CoA + FADH2 + H+ + NADH + Nonanoyl Coenzyme A  (mitochondria)
   Genes: ACADM and ECHS1 and HADH and ACAA2
   Evidence: PMID 18391478

388. Fatty Acid Beta Oxidation (C9->C7), Mitochondrial
   CoA + FAD + H2O + NAD+ + Nonanoyl Coenzyme A => acetyl-CoA + FADH2 + H+ + NADH + Heptanoyl Coenzyme A  (mitochondria)
   Genes: ACADM and ECHS1 and HADH and ACAA2
   Evidence: PMID 18391478

389. Fatty Acid Beta Oxidation (C7->C5), Mitochondrial
   CoA + FAD + H2O + NAD+ + Heptanoyl Coenzyme A => acetyl-CoA + FADH2 + H+ + NADH + Pentanoyl Coenzyme A  (mitochondria)
   Genes: ACADM and ECHS1 and HADH and ACAA2
   Evidence: PMID 18391478

390. Fatty Acid Beta Oxidation (C5->C3), Mitochondrial
   CoA + FAD + H2O + NAD+ + Pentanoyl Coenzyme A => acetyl-CoA + FADH2 + H+ + NADH + propanoyl-CoA  (mitochondria)
   Genes: ACADS and ECHS1 and HADH and ACAA2
   Evidence: PMID 10200137

391. Fatty Acid Beta Oxidation (C18:2->C16:2), Mitochondrial
   CoA + FAD + H2O + linoleoyl-CoA + NAD+ => acetyl-CoA + FADH2 + H+ + NADH + 7,10-Hexadecadienoyl Coenzyme A  (mitochondria)
   Genes: ACADVL and HADHA and HADHB

392. Fatty Acid Beta Oxidation (C16:2->C14:2), Mitochondrial
   CoA + FAD + H2O + NAD+ + 7,10-Hexadecadienoyl Coenzyme A => acetyl-CoA + FADH2 + H+ + NADH + 5,8-Tetradecadienoyl Coenzyme A  (mitochondria)
   Genes: ACADVL and HADHA and HADHB
   Evidence: PMID 20195903, 20490924, 17143551

393. Fatty Acid Beta Oxidation (C18:2->C18:2Oh), Mitochondrial
   FAD + H2O + linoleoyl-CoA => FADH2 + 3-Hydroxyoctadecadienoyl Coenzyme A  (mitochondria)
   Genes: ACADVL and HADHA
   Evidence: PMID 9510849

394. Transport of 3-Hydroxyoctadecadienoyl Coenzyme A from Mitochondria into Cytosol
   3-Hydroxyoctadecadienoyl Coenzyme A [mitochondria] <=> 3-Hydroxyoctadecadienoyl Coenzyme A [cytosol]
   Genes: DBI
   Evidence: PMID 20511713, 11859412, 16908521, 8001684

395. Fatty Acid Beta Oxidation (C22:5->C22:6), Mitochondrial
   (4Z,7Z,10Z,13Z,16Z)-docosapentaenoyl-CoA + FAD => FADH2 + 2,4,7,10,13,16-Docosahexenoyl Coenzyme A  (mitochondria)
   Genes: ACADVL
   Evidence: PMID 17374501

396. Fatty Acid Beta Oxidation (C22:6->C22:5), Mitochondrial
   H+ + NADPH + 2,4,7,10,13,16-Docosahexenoyl Coenzyme A => NADP+ + 3,7,10,13,16-Docosapentenoyl Coenzyme A  (mitochondria)
   Genes: DECR1
   Evidence: PMID 7818482

397. Isomerization (C22:5), Mitochondrial
   3,7,10,13,16-Docosapentenoyl Coenzyme A => 2,7,10,13,16-Docosapentenoyl Coenzyme A  (mitochondria)
   Genes: ECI1
   Evidence: PMID 15351645

398. Fatty Acid Beta Oxidation (C22:5->C20:4), Mitochondrial
   CoA + H2O + NAD+ + 2,7,10,13,16-Docosapentenoyl Coenzyme A => acetyl-CoA + H+ + NADH + 5,8,11,14-Eicosatetraenoyl Coenzyme A  (mitochondria)
   Genes: HADHA and HADHB
   Evidence: PMID 20195903, 20490924, 17143551

399. Fatty Acid Beta Oxidation (C20:4->C18:4), Mitochondrial
   CoA + FAD + H2O + NAD+ + 5,8,11,14-Eicosatetraenoyl Coenzyme A => acetyl-CoA + FADH2 + H+ + NADH + 3,6,9,12-Octadecatetraenoyl Coenzyme A  (mitochondria)
   Genes: ACADVL and HADHA and HADHB
   Evidence: PMID 20195903, 20490924, 17143551

400. Isomerization of (C18:4), Mitochondrial
   3,6,9,12-Octadecatetraenoyl Coenzyme A => 2,6,9,12-Octadecatetraenoyl Coenzyme A  (mitochondria)
   Genes: ECI1
   Evidence: PMID 15351645

401. Fatty Acid Beta Oxidation (C18:4->C16:3), Mitochondrial
   CoA + H2O + NAD+ + 2,6,9,12-Octadecatetraenoyl Coenzyme A => acetyl-CoA + H+ + NADH + 4,7,10-Hexadecatrienoyl Coenzyme A  (mitochondria)
   Genes: HADHA and HADHB
   Evidence: PMID 20195903, 20490924, 17143551

402. Fatty Acid Beta Oxidation (C22:6->C22:7), Mitochondrial
   (4Z,7Z,10Z,13Z,16Z,19Z)-docosahexaenoyl-CoA + FAD => FADH2 + 2,4,7,10,13,16,19-Docosaheptenoyl Coenzyme A  (mitochondria)
   Genes: ACADVL
   Evidence: PMID 17374501

403. Fatty Acid Beta Oxidation (C22:7->C22:6), Mitochondrial
   H+ + NADPH + 2,4,7,10,13,16,19-Docosaheptenoyl Coenzyme A => NADP+ + 3,7,10,13,16,19-Docosahexenoyl Coenzyme A  (mitochondria)
   Genes: DECR1
   Evidence: PMID 7818482

404. Isomerization (C22:6), Mitochondrial
   3,7,10,13,16,19-Docosahexenoyl Coenzyme A => 2,7,10,13,16,19-Docosahexenoyl Coenzyme A  (mitochondria)
   Genes: ECI1
   Evidence: PMID 15351645

405. Fatty Acid Beta Oxidation (C22:6->C20:5), Mitochondrial
   CoA + H2O + NAD+ + 2,7,10,13,16,19-Docosahexenoyl Coenzyme A => acetyl-CoA + H+ + NADH + 5,8,11,14,17-Eicosapentenoyl Coenzyme A  (mitochondria)
   Genes: ACADVL and HADHA and HADHB
   Evidence: PMID 20195903, 20490924, 17143551

406. Fatty Acid Beta Oxidation (C20:5->C18:5), Mitochondrial
   CoA + FAD + H2O + NAD+ + 5,8,11,14,17-Eicosapentenoyl Coenzyme A => acetyl-CoA + FADH2 + H+ + NADH + 3,6,9,12,15-Octadecapentenoyl Coenzyme A  (mitochondria)
   Genes: ACADVL and HADHA and HADHB
   Evidence: PMID 20195903, 20490924, 17143551

407. Isomerization (C18:5), Mitochondrial
   3,6,9,12,15-Octadecapentenoyl Coenzyme A => 2,6,9,12,15-Octadecapentenoyl Coenzyme A  (mitochondria)
   Genes: ECI1
   Evidence: PMID 15351645

408. Fatty Acid Beta Oxidation (C18:5->C16:4), Mitochondrial
   CoA + H2O + NAD+ + 2,6,9,12,15-Octadecapentenoyl Coenzyme A => acetyl-CoA + H+ + NADH + 4,7,10,13-Hexadecatetraenoyl Coenzyme A  (mitochondria)
   Genes: ACADVL and HADHA and HADHB
   Evidence: PMID 20195903, 20490924, 17143551

409. Hydrolysis of 5, 8, 11, 14, 17-Eicosapentenoylcoa to 5, 8, 11, 14, 17-Eicosapentenoic Acid, EC 3.1.2.2
   H2O + 5,8,11,14,17-Eicosapentenoyl Coenzyme A => CoA + H+ + 5,8,11,14,17-Eicosapentenoic Acid  (mitochondria)
   Genes: ACOT7 or ACOT8 or ACOT13 or ACOT2
   Evidence: PMID 11755680 Closed in the default model.

410. Fatty Acid Beta Oxidation (C24:1->C22:1), Peroxisomal
   (15Z)-tetracosenoyl-CoA + CoA + H2O + NAD+ + O2 => acetyl-CoA + H+ + H2O2 + NADH + 13-Docosenoyl Coenzyme A  (peroxisome)
   Genes: ACAA1 and EHHADH and HSD17B4 and ACOX1
   Evidence: PMID 20626744 Closed in the default model.

411. Fatty Acid Beta Oxidation (C22:1->C20:1), Peroxisomal
   CoA + H2O + NAD+ + O2 + 13-Docosenoyl Coenzyme A => acetyl-CoA + H+ + H2O2 + NADH + 11-Eicosenoyl Coenzyme A  (peroxisome)
   Genes: ACAA1 and EHHADH and HSD17B4 and ACOX1
   Evidence: PMID 20626744 Closed in the default model.

412. Fatty Acid Beta Xoidation (C20:1->C18:1), Peroxisomal
   CoA + H2O + NAD+ + O2 + 11-Eicosenoyl Coenzyme A => acetyl-CoA + H+ + H2O2 + NADH + 9-Octadecenoyl Coenzyme A  (peroxisome)
   Genes: ACAA1 and EHHADH and HSD17B4 and ACOX1
   Evidence: PMID 20626744, 3821403 Closed in the default model.

413. Fatty Acid Beta Xoidation (C18:1->C16:1), Peroxisomal
   CoA + H2O + NAD+ + O2 + 9-Octadecenoyl Coenzyme A => acetyl-CoA + H+ + H2O2 + NADH + 7-Hexadecenoyl Coenzyme A  (peroxisome)
   Genes: ACAA1 and EHHADH and HSD17B4 and ACOX1
   Evidence: PMID 10709653, 11296696, 11330072, 16766224, 3821403 Closed in the default model.

414. Fatty Acid Beta Xoidation (C16:1->C14:1), Peroxisomal
   CoA + H2O + NAD+ + O2 + 7-Hexadecenoyl Coenzyme A => acetyl-CoA + H+ + H2O2 + NADH + 5-Tetradecenoyl Coenzyme A  (peroxisome)
   Genes: ACAA1 and EHHADH and HSD17B4 and ACOX1
   Evidence: PMID 10709653, 11296696, 11330072, 16766224 Closed in the default model.

415. Fatty Acid Beta Xoidation (C14:1->C12:1), Peroxisomal
   CoA + H2O + NAD+ + O2 + 5-Tetradecenoyl Coenzyme A => (3Z)-dodecenoyl-CoA + acetyl-CoA + H+ + H2O2 + NADH  (peroxisome)
   Genes: ACAA1 and EHHADH and HSD17B4 and ACOX1
   Evidence: PMID 10709653, 11296696, 11330072, 16766224 Closed in the default model.

416. Fatty Acid Beta Oxidation (C5->C5Oh), Mitochondrial
   3-methylcrotonyl-CoA + H2O => 3-Hydroxyisovaleryl Coenzyme A  (mitochondria)
   Evidence: PMID 8582058

417. Transport of 3-Hydroxyisovalerylcoa from Mitochondria into the Cytosol
   3-Hydroxyisovaleryl Coenzyme A [mitochondria] <=> 3-Hydroxyisovaleryl Coenzyme A [cytosol]
   Genes: DBI
   Evidence: PMID 20511713, 11859412, 16908521, 8001684

418. Fatty Acid Beta Oxidation Trans (C18:2->C16:2), Mitochondrial
   (6Z,9Z)-octadecadienoyl-CoA + CoA + FAD + H2O + NAD+ => acetyl-CoA + FADH2 + H+ + NADH + Trans7,10-Hexadecadienoyl Coenzyme A  (mitochondria)
   Genes: ACADVL and HADHA and HADHB
   Evidence: PMID 20195903, 20490924, 17143551

419. Fatty Acid Beta Oxidation (C16:2->C16:2Oh), Mitochondrial
   FAD + H2O + Trans7,10-Hexadecadienoyl Coenzyme A => FADH2 + 3-Hydroxy Trans7,10-Hexadecadienoyl Coenzyme A  (mitochondria)
   Genes: ACADVL and HADHA
   Evidence: PMID 21281499

420. Transport of 3-Hydroxy Trans7, 10-Hexadecadienoylcoa from Mitochondria into Cytosol
   3-Hydroxy Trans7,10-Hexadecadienoyl Coenzyme A [mitochondria] <=> 3-Hydroxy Trans7,10-Hexadecadienoyl Coenzyme A [cytosol]
   Genes: DBI
   Evidence: PMID 20511713, 11859412, 16908521, 8001684

421. Fatty Acid Beta Oxidation Trans (C16:2->C14:2), Mitochondrial
   CoA + FAD + H2O + NAD+ + Trans7,10-Hexadecadienoyl Coenzyme A => acetyl-CoA + FADH2 + H+ + NADH + Trans5,8Tetradecadienoyl Coenzyme A  (mitochondria)
   Genes: ACADVL and HADHA and HADHB
   Evidence: PMID 20195903, 20490924, 17143551

422. Fatty Acid Beta Oxidation (C14:2->C14:2Oh), Mitochondrial
   FAD + H2O + Trans5,8Tetradecadienoyl Coenzyme A => FADH2 + 3-Hydroxy Trans5,8Tetradecadienoyl Coenzyme A  (mitochondria)
   Genes: ACADVL and HADHA
   Evidence: PMID 21281499

423. Transport of 3-Hydroxytetradeca Dienoyl Coenzyme A from Mitochondria into Cytosol
   3-Hydroxy Trans5,8Tetradecadienoyl Coenzyme A [mitochondria] <=> 3-Hydroxy Trans5,8Tetradecadienoyl Coenzyme A [cytosol]
   Genes: DBI
   Evidence: PMID 20511713, 11859412, 16908521, 8001684

424. Fatty Acid Beta Oxidation Trans (C14:2->C12:2), Mitochondrial
   CoA + FAD + H2O + NAD+ + Trans5,8Tetradecadienoyl Coenzyme A => acetyl-CoA + FADH2 + H+ + NADH + Trans3,6Dodecadienoyl Coenzyme A  (mitochondria)
   Genes: ACADVL and HADHA and HADHB
   Evidence: PMID 20195903, 20490924, 17143551

425. Isomerization Trans (C12:2), Mitochondrial
   Trans3,6Dodecadienoyl Coenzyme A => Trans2,6Dodecadienoyl Coenzyme A  (mitochondria)
   Genes: ECI1
   Evidence: PMID 15351645

426. Fatty Acid Beta Oxidation Trans (C12:2->C10:1), Mitochondrial
   CoA + H2O + NAD+ + Trans2,6Dodecadienoyl Coenzyme A => acetyl-CoA + H+ + NADH + Trans4Decenoyl Coenzyme A  (mitochondria)
   Genes: ECHS1 and HADH and ACAA2
   Evidence: PMID 20195903, 20490924, 17143551

427. Fatty Acid Beta Oxidation Trans (C10:1->C10:2), Mitochondrial
   FAD + Trans4Decenoyl Coenzyme A => FADH2 + Cis2Trans4Decadienoyl Coenzyme A  (mitochondria)
   Genes: ACADM
   Evidence: PMID 15337167

428. Fatty Acid Beta Oxidation Trans (C10:2->C10:1), Mitochondrial
   H+ + NADPH + Cis2Trans4Decadienoyl Coenzyme A => NADP+ + trans-3-decenoyl-CoA  (mitochondria)
   Genes: DECR1
   Evidence: PMID 7818482

429. Hydrolysis of Trans7, 10-Hexadecadienoylcoa to 7Z, 10Z-Hexadecadienoic Acid, EC 3.1.2.2
   H2O + Trans7,10-Hexadecadienoyl Coenzyme A => CoA + H+ + 7Z,10Z-Hexadecadienoic Acid  (mitochondria)
   Genes: ACOT7 or ACOT8 or ACOT13 or ACOT2
   Evidence: PMID 11755680 Closed in the default model.

430. Transport of Glutaryl Coenzyme A from Mitochondria into Cytosol
   glutaryl-CoA [mitochondria] <=> glutaryl-CoA [cytosol]
   Genes: DBI
   Evidence: PMID 20511713, 11859412, 16908521, 8001684

431. Transport of Isovaleryl Coenzyme A from Mitochondria into Cytosol
   isovaleryl-CoA [mitochondria] => isovaleryl-CoA [cytosol]
   Genes: DBI
   Evidence: PMID 20511713, 11859412, 16908521, 8001684

432. Uptake of Vaccenic Acid
   ATP [cytosol] + cis-vaccenic acid [extracellular] + CoA [cytosol] => AMP [cytosol] + PPi [cytosol] + 11-Octadecenoyl Coenzyme A [cytosol]
   Genes: SLC27A5 or SLC27A6 or SLC27A1 or SLC27A2 or SLC27A3 or SLC27A4
   Evidence: PMID 16868315, 17901542, 16357361, 17495600 Closed in the default model.

433. Transport of 3-Hydroxy-Octadecenoyl Carnitine into Extra Cellular Space
   3-Hydroxy-Octadecenoyl Carnitine [cytosol] => 3-Hydroxy-Octadecenoyl Carnitine [extracellular]
   Evidence: PMID 19720082 Closed in the default model.

434. Activation of Succinate
   ATP + CoA + succinate => AMP + PPi + succinyl-CoA  (cytosol)
   Evidence: PMID 16103133

435. Transport of Myristoyl Carnitine into Extra Cellular Space
   tetradecenoylcarnitine(5) [cytosol] => tetradecenoylcarnitine(5) [extracellular]
   Evidence: PMID 19720082 Closed in the default model.

436. Transport of Tetradecenoyl Carnitine into Extra Cellular Space
   Tetradecenoyl Carnitine [cytosol] => Tetradecenoyl Carnitine [extracellular]
   Evidence: PMID 19720082 Closed in the default model.

437. Acylcoa Hydrolase, Cis, Cis-11, 14-Eicosadienoyl Coenzyme A, EC 3.1.2.2
   (11Z,14Z)-eicosadienoyl-CoA + H2O => CoA + H+ + Cis,Cis-11,14-Eicosadienoic Acid  (cytosol)

438. Acylcoa Hydrolase, Cytosolic, EC 3.1.2.2
   H2O + hexanoyl-CoA => CoA + H+ + Hexanoate (N-C6:0)  (cytosol) Closed in the default model.

439. Hydrolysis of Tetradecadienoyl Coenzyme A to Cis-5, 8-Tetradecadienoic Acid, EC 3.1.2.2
   H2O + Tetradecadienoyl Coenzyme A => CoA + H+ + Cia-5,8, Tetradecadienoic Acid  (cytosol) Closed in the default model.

440. Hydrolysis of Fatty Acyl Coenzyme A (14:1)
   H2O + Tetradecenoyl Coenzyme A (N-C14:1) => (9E)-tetradecenoic acid + CoA + H+  (cytosol)
   Genes: ACOT1 Closed in the default model.

441. Formation of Hexanoic Acid
   H2O + hexanoyl-CoA => CoA + H+ + hexanoic acid  (cytosol)
   Evidence: PMID 8371066 Closed in the default model.

442. Formation of 5-Hydroxy-Hexanoate
   H+ + hexanoic acid + NADPH + O2 => H2O + NADP+ + 5-Hydroxyhexanoic Acid  (cytosol)
   Evidence: PMID 8371066 Closed in the default model.

443. Formation of 7-Hydroxy-Octanoate
   H+ + NADPH + O2 + octanoic acid => H2O + NADP+ + 7-Hydroxy-Octanoate  (cytosol)
   Evidence: PMID 8799296, 2094705 Closed in the default model.

444. Formation of Ethylmalonyl Coa
   butyryl-CoA + CO2 => H+ + Ethylmalonyl Coenzyme A  (cytosol)
   Evidence: PMID 500826, 8283379, 22133302, 8725270 Closed in the default model.

445. Formation of Ethylmalonic Acid
   H2O + Ethylmalonyl Coenzyme A => CoA + H+ + Ethylmalonic Acid  (cytosol)
   Evidence: PMID 500826, 8283379, 22133302, 8725270 Closed in the default model.

446. Formation of Methyl-Succinyl Coa, EC 1.1.1.27
   Ethylmalonyl Coenzyme A => Methyl-Succinyl Coenzyme A  (cytosol)
   Evidence: PMID 8799296, 2094705 Closed in the default model.

447. Formation of Methyl-Succinate
   H2O + Methyl-Succinyl Coenzyme A => CoA + H+ + Methyl-Succinate  (cytosol)
   Evidence: PMID 8799296, 2094705 Closed in the default model.

448. Dehydrogenation of Heptadecanoyl Coa, EC 1.3.8.8
   FAD + heptadecanoyl-CoA => FADH2 + Trans-Delta-2-Heptadecanoyl Coenzyme A  (mitochondria)
   Genes: ACADL Closed in the default model.

449. Hydrolysis of Heptadecenoyl Coa, EC 3.1.2.2
   H2O + Trans-Delta-2-Heptadecanoyl Coenzyme A => CoA + H+ + Trans-Delta-2-Heptadecanoic Acid  (mitochondria)
   Genes: ACOT7 or ACOT8 or ACOT13 or ACOT2
   Evidence: PMID 11755680 Closed in the default model.

450. Hydrolysis of Trans, Cis, Cis-2, 11, 14-Eicosatrienoyl Coenzyme A to Trans, Cis, Cis-2, 11, 14-Eicosatrienoic Acid, EC 3.1.2.2
   H2O + trans,cis,cis-2,11,14-eicosatrienoyl-CoA => CoA + H+ + Trans,Cis,Cis-2,11,14-Eicosatrienoic Acid  (cytosol)
   Genes: ACOT7 or ACOT13 or ACOT11 or ACOT1
   Evidence: PMID 11755680 Closed in the default model.

451. Electron Transfer Flavoprotein
   FADH2 + Electron Transfer Flavoprotein Oxidized => FAD + Electron Transfer Flavoprotein Reduced  (mitochondria)
   Genes: ETFB and ETFA
   Evidence: PMID 3170610, 7601336

452. Electron Transfer Flavoprotein-Ubiquinone Oxidoreductase, EC 1.5.5.1
   ubiquinone + Electron Transfer Flavoprotein Reduced => ubiquinol + Electron Transfer Flavoprotein Oxidized  (mitochondria)
   Genes: ETFDH
   Evidence: PMID 10444348, 12049629

453. Peroxisomal Acyl Coenzyme A Thioesterase
   H2O + phytanoyl-CoA => CoA + H+ + Phytanate  (peroxisome)
   Genes: ACOT2
   Evidence: PMID 10944470 Closed in the default model.

454. Fatty Acid Activation (C16Br), Peroxisomal
   ATP + CoA + Phytanate => AMP + phytanoyl-CoA + PPi  (peroxisome)
   Genes: SLC27A2
   Evidence: PMID 11591435 Closed in the default model.

Boundary reactions, extracellular, both ways: Cis,Cis-11,14-Eicosadienoic Acid.

Subsystem: Fatty acid oxidation